1262943.0 (lanl/friendlyNets): Amino sugar and nucleotide sugar metabolism
Organism: Roseburia sp. CAG:197
8 reactions and 8 genes.
The model file names no subsystems; reactions are grouped by the subsystem or pathway that their identifiers have in BiGG, VMH, KEGG or MetaCyc, so a group may be only a fragment of its pathway.

- NADP + UDP-MurNAc <-> UDP-N-acetylglucosamine enolpyruvate + NADPH + H+ in the cytosol. UDP-N-acetylmuramate:NADP+ oxidoreductase (EC 1.1.1.158, 1.3.1.98), encoded by CDA24342.1.
- D-Glucosamine1-phosphate + Acetyl-CoA -> N-Acetyl-D-glucosamine1-phosphate + CoA + H+ in the cytosol. Acetyl-CoA:D-glucosamine-1-phosphate N-acetyltransferase (EC 2.3.1.157), encoded by CDA23899.1.
- UTP + N-Acetyl-D-glucosamine1-phosphate -> PPi + UDP-N-acetylglucosamine in the cytosol. UTP:N-acetyl-alpha-D-glucosamine-1-phosphate uridylyltransferase (EC 2.7.7.23), encoded by CDA25034.1 or CDA24795.1 or CDA23899.1.
- UDP-N-acetylglucosamine + Phosphoenolpyruvate -> Phosphate + UDP-N-acetylglucosamine enolpyruvate in the cytosol. Phosphoenolpyruvate:UDP-N-acetyl-D-glucosamine 1-carboxyvinyl-transferase (EC 2.5.1.7), encoded by CDA24442.1.
- UDP-N-acetylglucosamine -> UDP-N-acetyl-D-galactosamine in the cytosol. UDP-N-acetyl-D-glucosamine 4-epimerase (EC 5.1.3.2, 5.1.3.7), no gene assigned.
- UDP-N-acetylglucosamine -> UDP-N-acetyl-D-mannosamine in the cytosol. UDP-N-acetyl-D-glucosamine 2-epimerase (EC 5.1.3.14), no gene assigned.
- N-Acetyl-D-glucosamine + ATP -> ADP + H+ + N-Acetyl-D-glucosamine 6-phosphate in the cytosol. ATP:N-acetyl-D-glucosamine 6-phosphotransferase (EC 2.7.1.59), encoded by CDA25722.1.
- D-Glucosamine1-phosphate <-> D-Glucosamine phosphate in the cytosol. D-Glucosamine 1-phosphate 1,6-phosphomutase (EC 5.4.2.10), encoded by CDA24350.1 or CDA25908.1.